A KEGG organism pathway
Organism: Sphingomonas sp. CL5.1 (Prokaryotes > Bacteria > Alphaproteobacteria > Sphingomonas)
Derived from the reference map by orthology, which does not show that the pathway is active here.

[Reactions]
  1-Hydroxymethylnaphthalene => 1-Naphthaldehyde. 1-Hydroxymethylnaphthalene + NAD+ <=> 1-Naphthaldehyde + NADH + H+ (R06917, EC 1.1.1.1). Catalysed by S-(hydroxymethyl)glutathione dehydrogenase / alcohol dehydrogenase: F9288_04240, F9288_19385; alcohol dehydrogenase, propanol-preferring: F9288_06085.
  (2-Naphthyl)methanol => 2-Naphthaldehyde. (2-Naphthyl)methanol + NAD+ <=> 2-Naphthaldehyde + NADH + H+ (R06927, EC 1.1.1.1). Catalysed by S-(hydroxymethyl)glutathione dehydrogenase / alcohol dehydrogenase: F9288_04240, F9288_19385; alcohol dehydrogenase, propanol-preferring: F9288_06085.

The pathway described above: Naphthalene degradation - Sphingomonas sp. CL5.1
KEGG pathway spcl00626
Class: Metabolism > Xenobiotics biodegradation and metabolism
